# Sulfur Metabolism (Methanesulfonate) (SMP0434242)

Organism: Prevotella oralis ATCC 33269
Category: Metabolite Pathway / Metabolic
Propagated by homology from SMP0000944

## Summary
The sulfur metabolism pathway starts in three possible ways. The first is the uptake of sulfate through an active transport reaction via a sulfate transport system containing an ATP-binding protein which hydrolyses ATP. Sulfate is converted by the sulfate adenylyltransferase enzymatic complex to adenosine phosphosulfate through the addition of adenine from a molecule of ATP, along with one phosphate group. Adenosine phosphosulfate is further converted to phoaphoadenosine phosphosulfate through an ATP hydrolysis and dehydrogenation reaction by the adenylyl-sulfate kinase. Phoaphoadenosine phosphosulfate is finally dehydrogenated and converted to sulfite by phosphoadenosine phosphosulfate reductase. This reaction requires magnesium, and adenosine 3',5'-diphosphate is the bi-product. A thioredoxin is also oxidized. Sulfite can also be produced from the dehydrogenation of cyanide along with the conversion of thiosulfate to thiocyanate by the thiosulfate sulfurtransferase enzymatic complex. Sulfite next undergoes a series of reactions that lead to the production of pyruvic acid, which is a precursor for pathways such as gluconeogenesis. The first reaction in this series is the conversion of sulfite to hydrogen sulfide through hygrogenation and the deoxygenation of sulfite to form a water molecule. The reaction is catalyzed by the sulfite reductase [NADPH] flavoprotein alpha and beta components. Siroheme, 4Fe-4S, flavin mononucleotide, and FAD function as cofactors or prosthetic groups. Hydrogen sulfide next undergoes dehydrogenation in a reversible reaction to form L-Cysteine and acetic acid, via the cysteine synthase complex and the coenzyme pyridoxal 5'-phosphate. L-Cysteine is dehydrogenated and converted to 2-aminoacrylic acid (a bronsted acid) and hydrogen sulfide(which may be reused) by a larger enzymatic complex composed of cysteine synthase A/B, protein malY, cystathionine-β-lyase, and tryptophanase, along with the coenzyme pyridoxal 5'-phosphate. 2-aminoacrylic acid isomerizes to 2-iminopropanoate, which along with a water molecule and a hydrogen ion is lastly converted to pyruvic acid and ammonium in a spontaneous fashion. The second possible initial starting point for sulfur metabolism is the import of taurine(an alternate sulfur source) into the cytoplasm via the taurine ABC transporter complex. Taurine, oxoglutaric acid, and oxygen are converted to sulfite by the alpha-ketoglutarate-dependent taurine dioxygenase. Carbon dioxide, succinic acid, and aminoacetaldehyde are bi-products of this reaction. Sulfite next enters pyruvic acid synthesis as already described. The third variant of sulfur metabolism starts with the import of an alkyl sulfate, in this case 1-butanesulfonate, into the cytoplasm via an aliphatic sulfonate ABC transporter complex which hydrolyses ATP. 1-butanesulfonate is dehydrogenated and along with oxygen is converted to sulfite and betaine aldehyde by the FMNH2-dependent alkanesulfonate monooxygenase enzyme. Water and flavin mononucleotide(which is used in a subsequent reaction as a prosthetic group) are also produced. Sulfite is next converted to pyruvic acid by the process already described.